AGORA2 Streptococcus agalactiae str Gottschalk 998A: Geraniol degradation
Organism: Streptococcus agalactiae str Gottschalk 998A
3 reactions and 5 genes.

- H2O + NAD+ + trans-Citral <=> Geranic acid + 2 H+ + NADH in the cytosol. geranial:NAD+ oxidoreductase, encoded by SAG0215_RS120020 or WP_000542450.1.
- 3-Hydroxy-5-methylhex-4-enoyl-CoA + NAD+ <=> 5-Methyl-3-oxo-4-hexenoyl-CoA + H+ + NADH in the cytosol. 3-hydroxy-5-methylhex-4-enoyl-CoA:NAD+ oxidoreductase, encoded by SAG0215_RS112870.
- 3-Hydroxy-3-(4-methylpent-3-en-1-yl)glutaryl-CoA <=> 7-Methyl-3-oxo-6-octenoyl-CoA + Acetate in the cytosol. 3-hydroxy-3-(4-methylpent-3-en-1-yl)glutaryl-CoA acetate-lyase, encoded by WP_000654092.1 or SAG0215_RS119230.